Metabolic pathways - Dendroctonus ponderosae (mountain pine beetle) (part 4 of 9)
KEGG pathway dpa01100
Organism: Dendroctonus ponderosae (mountain pine beetle) (Eukaryotes > Animals > Insects > Coleoptera)
The steps and any description are KEGG's general ones. This genome's genes are matched to them by orthology.

Polyamine biosynthesis, arginine => ornithine => putrescine (module M00134, complete in this genome):
Step 2: L-Ornithine <=> Putrescine. L-Ornithine <=> Putrescine + CO2 (R00670, EC 4.1.1.17). Catalysed by ornithine decarboxylase: 109544180.

Glutathione biosynthesis, glutamate => glutathione (module M00118, complete in this genome):
Step 1: L-Glutamate <=> gamma-L-Glutamyl-L-cysteine. ATP + L-Glutamate + L-Cysteine <=> ADP + Orthophosphate + gamma-L-Glutamyl-L-cysteine (R00894, EC 6.3.2.2). Catalysed by glutamate---cysteine ligase catalytic subunit: 109546724; glutamate---cysteine ligase regulatory subunit: Gclm (109545653).
Step 2: gamma-L-Glutamyl-L-cysteine <=> Glutathione. ATP + gamma-L-Glutamyl-L-cysteine + Glycine <=> ADP + Orthophosphate + Glutathione (R00497, EC 6.3.2.3). Catalysed by glutathione synthase: 109543837.

Sphingosine degradation (module M00100, complete in this genome):
Step 1: Sphingosine <=> Sphingosine 1-phosphate. Sphingosine + ATP <=> Sphingosine 1-phosphate + ADP (R01926, EC 2.7.1.91). Catalysed by sphingosine kinase: 109534481.
Step 2: Sphingosine 1-phosphate <=> Ethanolamine phosphate. Sphingosine 1-phosphate <=> Ethanolamine phosphate + Hexadecenal (R06516, EC 4.1.2.27). Catalysed by sphinganine-1-phosphate aldolase: 109538921.

Glycogen degradation, glycogen => glucose-6P (module M00855, complete in this genome):
Step 1: Starch <=> D-Glucose 1-phosphate. Starch + Orthophosphate <=> Amylose + D-Glucose 1-phosphate (R02111, EC 2.4.1.1). Catalysed by glycogen phosphorylase: 109536447; glycogen debranching enzyme: 109539064.
Step 2: D-Glucose 1-phosphate <=> D-Glucose 6-phosphate (R08639, EC 5.4.2.2). Catalysed by phosphoglucomutase: Pgm1.

GDP-L-Fuc biosynthesis, GDP-Man => GDP-L-Fuc (module M01016, complete in this genome):
Step 1: GDP-mannose <=> GDP-4-dehydro-6-deoxy-D-mannose. GDP-mannose <=> GDP-4-dehydro-6-deoxy-D-mannose + H2O (R00888, EC 4.2.1.47). Catalysed by GDPmannose 4,6-dehydratase: Gmd (109534297).
Step 2: GDP-4-dehydro-6-deoxy-D-mannose <=> GDP-L-fucose. GDP-L-fucose + NADP+ <=> GDP-4-dehydro-6-deoxy-D-mannose + NADPH + H+ (R05692, EC 1.1.1.271). Catalysed by GDP-L-fucose synthase: Gmer (109543033).

GPI-anchor biosynthesis, core oligosaccharide (module M00065, partly present):
Step 1: 1-Phosphatidyl-D-myo-inositol <=> (GlcNAc)1 (Ino-P)1. UDP-N-acetyl-D-glucosamine + 1-Phosphatidyl-D-myo-inositol <=> UDP + G00143 (R05916, EC 2.4.1.198). Catalysed by phosphatidylinositol N-acetylglucosaminyltransferase subunit A: PIG-A (109535747); phosphatidylinositol N-acetylglucosaminyltransferase subunit H: 109545013; phosphatidylinositol N-acetylglucosaminyltransferase subunit C: PIG-C (109538644); phosphatidylinositol N-acetylglucosaminyltransferase subunit Q: PIG-Q (109533310); phosphatidylinositol N-acetylglucosaminyltransferase subunit P: PIG-P (109541310).
Step 2: (GlcNAc)1 (Ino-P)1 <=> (GlcN)1 (Ino-P)1. G00143 + H2O <=> G00144 + Acetate (R05917, EC 3.5.1.89). Catalysed by N-acetylglucosaminylphosphatidylinositol deacetylase: PIG-L (109543753).
Step 3: (GlcN)1 (Ino-P)1 <=> (GlcN)1 (Ino(acyl)-P)1. G00144 + Palmitoyl-CoA <=> G00145 + CoA (R05918, EC 2.3.-.-). Catalysed by glucosaminylphosphatidylinositol acyltransferase: PIG-Wa (109544124).
Step 4: (GlcN)1 (Ino(acyl)-P)1 <=> (GlcN)1 (Ino(acyl)-P)1 (Man)1. Dolichyl phosphate D-mannose + G00145 <=> Dolichyl phosphate + G00146 (R05919, EC 2.4.1.-). Catalysed by GPI mannosyltransferase 1 subunit M: 109534393; GPI mannosyltransferase 1 subunit X: 109544648.
Step 5: (GlcN)1 (Ino(acyl)-P)1 (Man)1 <=> (GlcN)1 (Ino(acyl)-P)1 (Man)2. G00146 + Dolichyl phosphate D-mannose <=> G13128 + Dolichyl phosphate (R12350, EC 2.4.1.-). Catalysed by GPI mannosyltransferase 2: PIG-V (109542301).
Step 6: (GlcN)1 (Ino(acyl)-P)1 (Man)2 <=> (GlcN)1 (Ino(acyl)-P)1 (Man)2 (EtN)1 (P)1. G13128 + Phosphatidylethanolamine <=> G00148 + 1,2-Diacyl-sn-glycerol (R12351, EC 2.7.-.-). Catalysed by GPI ethanolamine phosphate transferase 1: PIG-N (109532749).
Step 7: (GlcN)1 (Ino(acyl)-P)1 (Man)2 (EtN)1 (P)1 <=> (GlcN)1 (Ino(acyl)-P)1 (Man)3 (EtN)1 (P)1. Dolichyl phosphate D-mannose + G00148 <=> Dolichyl phosphate + G00149 (R05922, EC 2.4.1.-). Catalysed by GPI mannosyltransferase 3: PIG-B (109542895).
Step 8: (GlcN)1 (Ino(acyl)-P)1 (Man)3 (EtN)1 (P)1 <=> (GlcN)1 (Ino(acyl)-P)1 (Man)3 (EtN)2 (P)2. Phosphatidylethanolamine + G00149 <=> 1,2-Diacyl-sn-glycerol + G13044 (R08107, EC 2.7.-.-). Catalysed by GPI ethanolamine phosphate transferase 3 subunit O: PIG-O (109543514).
Step 9: (GlcN)1 (Ino(acyl)-P)1 (Man)3 (EtN)2 (P)2 <=> (GlcN)1 (Ino(acyl)-P)1 (Man)3 (EtN)3 (P)3. Phosphatidylethanolamine + G13044 <=> 1,2-Diacyl-sn-glycerol + G13152 (R12702, EC 2.7.-.-). Catalysed by ethanolamine phosphate transferase 2 subunit G: PIG-G (109542021).

Photorespiration (module M00532, partly present):
Step 1: D-Ribulose 1,5-bisphosphate <=> 2-Phosphoglycolate + 3-Phospho-D-glycerate. Reaction R03140. No gene is listed for this step.
Step 2: 2-Phosphoglycolate <=> Glycolate. 2-Phosphoglycolate + H2O <=> Glycolate + Orthophosphate (R01334, EC 3.1.3.18). Catalysed by phosphoglycolate phosphatase: 109535506.
Step 3: Glycolate + Oxygen <=> Glyoxylate + Hydrogen peroxide (R00475, EC 1.1.3.15). Catalysed by (S)-2-hydroxy-acid oxidase: 109539876.
Step 4: Hydrogen peroxide => Oxygen. 2 Hydrogen peroxide <=> Oxygen + 2 H2O (R00009, EC 1.11.1.6). Catalysed by catalase: Cat (109538109), 109540718, 109540720, 109542104.
Step 5: From the product of step 3: Glyoxylate + L-Glutamate <=> 2-Oxoglutarate + Glycine. Glycine + 2-Oxoglutarate <=> Glyoxylate + L-Glutamate (R00372, EC 2.6.1.44). Catalysed by alanine-glyoxylate transaminase / (R)-3-amino-2-methylpropionate-pyruvate transaminase: 109536139; alanine-glyoxylate transaminase / serine-glyoxylate transaminase / serine-pyruvate transaminase: 109546645.
- Alternative to step 5: Glyoxylate <=> Glycine. L-Alanine + Glyoxylate <=> Pyruvate + Glycine (R00369, EC 2.6.1.44). Catalysed by alanine-glyoxylate transaminase / (R)-3-amino-2-methylpropionate-pyruvate transaminase: 109536139; alanine-glyoxylate transaminase / serine-glyoxylate transaminase / serine-pyruvate transaminase: 109546645.
Step 6: Glycine <=> L-Serine. Reaction R00945 (Shmt), as in step 1 of module M00141.
Step 7: L-Serine + Glyoxylate <=> Hydroxypyruvate + Glycine (R00588, EC 2.6.1.45). Catalysed by alanine-glyoxylate transaminase / serine-glyoxylate transaminase / serine-pyruvate transaminase: 109546645.
Step 8: Hydroxypyruvate <=> D-Glycerate. D-Glycerate + NAD+ <=> Hydroxypyruvate + NADH + H+ (R01388, EC 1.1.1.81). Catalysed by glyoxylate/hydroxypyruvate reductase: 109536909, 109545267. Alternatively: D-Glycerate + NADP+ <=> Hydroxypyruvate + NADPH + H+ (R01392, EC 1.1.1.79, 1.1.1.81). Catalysed by glyoxylate/hydroxypyruvate reductase: 109536909, 109545267.
Step 9: D-Glycerate <=> 3-Phospho-D-glycerate. Reaction R01514. No gene is listed for this step.
Step 10: From the product of step 7: Glycine <=> Ammonia. Reaction R01221 (109545530, 125504630, 109543161, 109537070, ppl), as in step 4 of module M00621.

Tetrahydrofolate biosynthesis, GTP => THF (module M00126, partly present):
Step 1: GTP <=> Formamidopyrimidine nucleoside triphosphate. Reaction R00428 (109538112, 109538114), as in step 1 of module M00842.
Step 2: Formamidopyrimidine nucleoside triphosphate <=> 2,5-Diaminopyrimidine nucleoside triphosphate. Reaction R05046 (109538112, 109538114), as in step 2 of module M00842.
Step 3: 2,5-Diaminopyrimidine nucleoside triphosphate <=> 2,5-Diamino-6-(5'-triphosphoryl-3',4'-trihydroxy-2'-oxopentyl)-amino-4-oxopyrimidine. Reaction R05048 (109538112, 109538114), as in step 3 of module M00842.
Step 4: 2,5-Diamino-6-(5'-triphosphoryl-3',4'-trihydroxy-2'-oxopentyl)-amino-4-oxopyrimidine <=> 7,8-Dihydroneopterin 3'-triphosphate. Reaction R04639 (109538112, 109538114), as in step 4 of module M00842.
Step 5: 7,8-Dihydroneopterin 3'-triphosphate <=> Dihydroneopterin phosphate. Reaction R04638. No gene is listed for this step.
Step 6: Dihydroneopterin phosphate <=> 7,8-Dihydroneopterin. Reaction R04621. No gene is listed for this step.
- Alternative to steps 5-6: 7,8-Dihydroneopterin 3'-triphosphate <=> 7,8-Dihydroneopterin. 7,8-Dihydroneopterin 3'-triphosphate + 3 H2O <=> 7,8-Dihydroneopterin + 3 Orthophosphate (R04620, EC 3.1.3.1). Catalysed by alkaline phosphatase: 109535457, 109536738, 109539005.
Step 7: 7,8-Dihydroneopterin <=> 6-(Hydroxymethyl)-7,8-dihydropterin. Reaction R03504. No gene is listed for this step.
Step 8: 6-(Hydroxymethyl)-7,8-dihydropterin <=> 6-Hydroxymethyl-7,8-dihydropterin diphosphate. Reaction R03503. No gene is listed for this step.
Step 9: From the product of step 7: 6-(Hydroxymethyl)-7,8-dihydropterin <=> Dihydropteroate. Reaction R03066. No gene is listed for this step.
Step 10: From the product of step 8: 6-Hydroxymethyl-7,8-dihydropterin diphosphate <=> Dihydropteroate. Reaction R03067. No gene is listed for this step.
Step 11: Dihydropteroate <=> Dihydrofolate. ATP + Dihydropteroate + L-Glutamate <=> ADP + Orthophosphate + Dihydrofolate (R02237, EC 6.3.2.17). Catalysed by folylpolyglutamate synthase: Fpgs1 (109542803).
Step 12: Dihydrofolate <=> Tetrahydrofolate. Tetrahydrofolate + NAD+ <=> Dihydrofolate + NADH + H+ (R00936, EC 1.5.1.3). Catalysed by dihydrofolate reductase: 109543596. Alternatively: Tetrahydrofolate + NADP+ <=> Dihydrofolate + NADPH + H+ (R00939, EC 1.5.1.3). Catalysed by dihydrofolate reductase: 109543596.

Heparan sulfate degradation (module M00078, partly present):
Step 1: Heparan sulfate <=> (GlcA)2 (GlcN)1 (GlcNAc)1 (LIdoA)1 (S)4. Heparan sulfate + H2O <=> Heparan sulfate + G13034 (R07811, EC 3.2.1.166). Catalysed by heparanase: 109535884, 109541637, 109545353, 109545371.
Step 2: (GlcA)2 (GlcN)1 (GlcNAc)1 (LIdoA)1 (S)4 <=> (GlcA)2 (GlcN)1 (GlcNAc)1 (LIdoA)1 (S)3. G13034 + H2O <=> G13035 + Sulfate (R07812, EC 3.1.6.13). Catalysed by iduronate 2-sulfatase: 109540804.
Step 3: (GlcA)2 (GlcN)1 (GlcNAc)1 (LIdoA)1 (S)3 <=> (GlcA)2 (GlcN)1 (GlcNAc)1 (S)3. Reaction R07813. No gene is listed for this step.
Step 4: (GlcA)2 (GlcN)1 (GlcNAc)1 (S)3 <=> (GlcA)2 (GlcN)1 (GlcNAc)1 (S)2. G13036 + H2O <=> G13037 + Sulfate (R07814, EC 3.10.1.1). Catalysed by N-sulfoglucosamine sulfohydrolase: 109541348.
Step 5: (GlcA)2 (GlcN)1 (GlcNAc)1 (S)2 <=> (GlcA)2 (GlcNAc)2 (S)2. Acetyl-CoA + G13037 <=> CoA + G13038 (R07815, EC 2.3.1.78). Catalysed by heparan-alpha-glucosaminide N-acetyltransferase: 109534473, 109539358.
Step 6: (GlcA)2 (GlcNAc)2 (S)2 <=> (GlcA)2 (GlcNAc)1 (S)2. G13038 + H2O <=> G13039 + N-Acetyl-D-glucosamine (R07816, EC 3.2.1.50). Catalysed by alpha-N-acetylglucosaminidase: 109545091.
Step 7: (GlcA)2 (GlcNAc)1 (S)2 <=> (GlcA)2 (GlcNAc)1 (S)1. Reaction R07817. No gene is listed for this step.
Step 8: (GlcA)2 (GlcNAc)1 (S)1 <=> (GlcA)1 (GlcNAc)1 (S)1. G13040 + H2O <=> G09660 + D-Glucuronate (R07818, EC 3.2.1.31). Catalysed by beta-glucuronidase: 109535333.
Step 9: (GlcA)1 (GlcNAc)1 (S)1 <=> (GlcA)1 (GlcNAc)1. G09660 + H2O <=> G02632 + Sulfate (R07819, EC 3.1.6.14). Catalysed by N-acetylglucosamine-6-sulfatase: 109546649.

De novo pyrimidine biosynthesis, glutamine (+ PRPP) => UMP (module M00051, partly present):
Step 1: L-Glutamine <=> Carbamoyl phosphate. 2 ATP + L-Glutamine + HCO3- + H2O <=> 2 ADP + Orthophosphate + L-Glutamate + Carbamoyl phosphate (R00575, EC 6.3.5.5). Catalysed by carbamoyl-phosphate synthase / aspartate carbamoyltransferase / dihydroorotase: rudimentary (109533123).
Step 2: Carbamoyl phosphate <=> N-Carbamoyl-L-aspartate. Carbamoyl phosphate + L-Aspartate <=> Orthophosphate + N-Carbamoyl-L-aspartate (R01397, EC 2.1.3.2). Catalysed by carbamoyl-phosphate synthase / aspartate carbamoyltransferase / dihydroorotase: rudimentary.
Step 3: N-Carbamoyl-L-aspartate <=> (S)-Dihydroorotate. (S)-Dihydroorotate + H2O <=> N-Carbamoyl-L-aspartate (R01993, EC 3.5.2.3). Catalysed by carbamoyl-phosphate synthase / aspartate carbamoyltransferase / dihydroorotase: rudimentary.
Step 4: (S)-Dihydroorotate <=> Orotate. (S)-Dihydroorotate + Quinone <=> Orotate + Hydroquinone (R01868, EC 1.3.5.2). Catalysed by dihydroorotate dehydrogenase: Dhod (109541594).
Step 5: Orotate + 5-Phospho-alpha-D-ribose 1-diphosphate <=> Orotidine 5'-phosphate. Orotidine 5'-phosphate + Diphosphate <=> Orotate + 5-Phospho-alpha-D-ribose 1-diphosphate (R01870, EC 2.4.2.10). Catalysed by uridine monophosphate synthetase: 109544888.
Step 6: Orotidine 5'-phosphate <=> UMP. Orotidine 5'-phosphate <=> UMP + CO2 (R00965, EC 4.1.1.23). Catalysed by uridine monophosphate synthetase: 109544888.

beta-Oxidation, peroxisome, VLCFA (module M00861, partly present):
Step 1: (6Z,9Z,12Z,15Z,18Z,21Z)-Tetracosahexaenoyl-CoA => (2E,6Z,9Z,12Z,15Z,18Z,21Z)-Tetracosaheptaenoyl-CoA. Reaction R07934. No gene is listed for this step.
Step 2: (2E,6Z,9Z,12Z,15Z,18Z,21Z)-Tetracosaheptaenoyl-CoA => (3R,6Z,9Z,12Z,15Z,18Z,21Z)-3-Hydroxytetracosahexaenoyl-CoA. (3R,6Z,9Z,12Z,15Z,18Z,21Z)-3-Hydroxytetracosahexaenoyl-CoA <=> (2E,6Z,9Z,12Z,15Z,18Z,21Z)-Tetracosaheptaenoyl-CoA + H2O (R07935, EC 4.2.1.119). Catalysed by (3R)-3-hydroxyacyl-CoA dehydrogenase / 3a,7a,12a-trihydroxy-5b-cholest-24-enoyl-CoA hydratase / enoyl-CoA hydratase 2: 109536257.
Step 3: (3R,6Z,9Z,12Z,15Z,18Z,21Z)-3-Hydroxytetracosahexaenoyl-CoA => (6Z,9Z,12Z,15Z,18Z,21Z)-3-Oxotetracosahexaenoyl-CoA. (3R,6Z,9Z,12Z,15Z,18Z,21Z)-3-Hydroxytetracosahexaenoyl-CoA + NAD+ <=> (6Z,9Z,12Z,15Z,18Z,21Z)-3-Oxotetracosahexaenoyl-CoA + NADH + H+ (R07936, EC 1.1.1.-). Catalysed by (3R)-3-hydroxyacyl-CoA dehydrogenase / 3a,7a,12a-trihydroxy-5b-cholest-24-enoyl-CoA hydratase / enoyl-CoA hydratase 2: 109536257.
Step 4: (6Z,9Z,12Z,15Z,18Z,21Z)-3-Oxotetracosahexaenoyl-CoA => (4Z,7Z,10Z,13Z,16Z,19Z)-Docosahexaenoyl-CoA. (4Z,7Z,10Z,13Z,16Z,19Z)-Docosahexaenoyl-CoA + Acetyl-CoA <=> CoA + (6Z,9Z,12Z,15Z,18Z,21Z)-3-Oxotetracosahexaenoyl-CoA (R07937, EC 2.3.1.176). Catalysed by sterol carrier protein 2: ScpX (109539789).
Step 5: New starting compound: (6Z,9Z,12Z,15Z,18Z)-Tetracosapentaenoyl-CoA => (2E,6Z,9Z,12Z,15Z,18Z)-Tetracosahexaenoyl-CoA. Reaction R07950. No gene is listed for this step.
Step 6: (2E,6Z,9Z,12Z,15Z,18Z)-Tetracosahexaenoyl-CoA => (3R,6Z,9Z,12Z,15Z,18Z)-3-Hydroxytetracosapentaenoyl-CoA. (3R,6Z,9Z,12Z,15Z,18Z)-3-Hydroxytetracosapentaenoyl-CoA <=> (2E,6Z,9Z,12Z,15Z,18Z)-Tetracosahexaenoyl-CoA + H2O (R07951, EC 4.2.1.119). Catalysed by (3R)-3-hydroxyacyl-CoA dehydrogenase / 3a,7a,12a-trihydroxy-5b-cholest-24-enoyl-CoA hydratase / enoyl-CoA hydratase 2: 109536257.
Step 7: (3R,6Z,9Z,12Z,15Z,18Z)-3-Hydroxytetracosapentaenoyl-CoA => (6Z,9Z,12Z,15Z,18Z)-3-Oxotetracosapentaenoyl-CoA. (3R,6Z,9Z,12Z,15Z,18Z)-3-Hydroxytetracosapentaenoyl-CoA + NAD+ <=> (6Z,9Z,12Z,15Z,18Z)-3-Oxotetracosapentaenoyl-CoA + NADH + H+ (R07952, EC 1.1.1.-). Catalysed by (3R)-3-hydroxyacyl-CoA dehydrogenase / 3a,7a,12a-trihydroxy-5b-cholest-24-enoyl-CoA hydratase / enoyl-CoA hydratase 2: 109536257.
Step 8: (6Z,9Z,12Z,15Z,18Z)-3-Oxotetracosapentaenoyl-CoA => (4Z,7Z,10Z,13Z,16Z)-Docosapentaenoyl-CoA. (4Z,7Z,10Z,13Z,16Z)-Docosapentaenoyl-CoA + Acetyl-CoA <=> CoA + (6Z,9Z,12Z,15Z,18Z)-3-Oxotetracosapentaenoyl-CoA (R07953, EC 2.3.1.176). Catalysed by sterol carrier protein 2: ScpX.

beta-Oxidation, peroxisome, tri/dihydroxycholestanoyl-CoA => choloyl/chenodeoxycholoyl-CoA (module M00862, partly present):
Step 1: (25S)-3alpha,7alpha,12alpha-Trihydroxy-5beta-cholestan-26-oyl-CoA <=> (24E)-3alpha,7alpha,12alpha-Trihydroxy-5beta-cholest-24-enoyl-CoA. Reaction R08735. No gene is listed for this step.
Step 2: (24E)-3alpha,7alpha,12alpha-Trihydroxy-5beta-cholest-24-enoyl-CoA <=> (24R,25R)-3alpha,7alpha,12alpha,24-Tetrahydroxy-5beta-cholestanoyl-CoA. (24R,25R)-3alpha,7alpha,12alpha,24-Tetrahydroxy-5beta-cholestanoyl-CoA <=> (24E)-3alpha,7alpha,12alpha-Trihydroxy-5beta-cholest-24-enoyl-CoA + H2O (R04813, EC 4.2.1.107). Catalysed by (3R)-3-hydroxyacyl-CoA dehydrogenase / 3a,7a,12a-trihydroxy-5b-cholest-24-enoyl-CoA hydratase / enoyl-CoA hydratase 2: 109536257.
Step 3: (24R,25R)-3alpha,7alpha,12alpha,24-Tetrahydroxy-5beta-cholestanoyl-CoA <=> 3alpha,7alpha,12alpha-Trihydroxy-5beta-24-oxocholestanoyl-CoA. (24R,25R)-3alpha,7alpha,12alpha,24-Tetrahydroxy-5beta-cholestanoyl-CoA + NAD+ <=> 3alpha,7alpha,12alpha-Trihydroxy-5beta-24-oxocholestanoyl-CoA + NADH + H+ (R04812, EC 1.1.1.-). Catalysed by (3R)-3-hydroxyacyl-CoA dehydrogenase / 3a,7a,12a-trihydroxy-5b-cholest-24-enoyl-CoA hydratase / enoyl-CoA hydratase 2: 109536257.
Step 4: 3alpha,7alpha,12alpha-Trihydroxy-5beta-24-oxocholestanoyl-CoA <=> Choloyl-CoA. Propanoyl-CoA + Choloyl-CoA <=> CoA + 3alpha,7alpha,12alpha-Trihydroxy-5beta-24-oxocholestanoyl-CoA (R03719, EC 2.3.1.176). Catalysed by sterol carrier protein 2: ScpX.
Step 5: New starting compound: (25S)-3alpha,7alpha-Dihydroxy-5beta-cholestanoyl-CoA <=> (24E)-3alpha,7alpha-Dihydroxy-5beta-cholest-24-enoyl-CoA. Reaction R08740. No gene is listed for this step.
Step 6: (24E)-3alpha,7alpha-Dihydroxy-5beta-cholest-24-enoyl-CoA <=> (24R,25R)-3alpha,7alpha,24-Trihydroxy-5beta-cholestanoyl-CoA. (24E)-3alpha,7alpha-Dihydroxy-5beta-cholest-24-enoyl-CoA + H2O <=> (24R,25R)-3alpha,7alpha,24-Trihydroxy-5beta-cholestanoyl-CoA (R04809, EC 4.2.1.107). Catalysed by (3R)-3-hydroxyacyl-CoA dehydrogenase / 3a,7a,12a-trihydroxy-5b-cholest-24-enoyl-CoA hydratase / enoyl-CoA hydratase 2: 109536257.
Step 7: (24R,25R)-3alpha,7alpha,24-Trihydroxy-5beta-cholestanoyl-CoA <=> 3alpha,7alpha-Dihydroxy-5beta-24-oxocholestanoyl-CoA. (24R,25R)-3alpha,7alpha,24-Trihydroxy-5beta-cholestanoyl-CoA + NAD+ <=> 3alpha,7alpha-Dihydroxy-5beta-24-oxocholestanoyl-CoA + NADH + H+ (R04810, EC 1.1.1.-). Catalysed by (3R)-3-hydroxyacyl-CoA dehydrogenase / 3a,7a,12a-trihydroxy-5b-cholest-24-enoyl-CoA hydratase / enoyl-CoA hydratase 2: 109536257.
Step 8: 3alpha,7alpha-Dihydroxy-5beta-24-oxocholestanoyl-CoA <=> Chenodeoxycholoyl-CoA. Propanoyl-CoA + Chenodeoxycholoyl-CoA <=> CoA + 3alpha,7alpha-Dihydroxy-5beta-24-oxocholestanoyl-CoA (R04811, EC 2.3.1.176). Catalysed by sterol carrier protein 2: ScpX.

Heme biosynthesis, bacteria, glutamyl-tRNA => coproporphyrin III => heme (module M00926, partly present):
Step 1: L-Glutamyl-tRNA(Glu) <=> (S)-4-Amino-5-oxopentanoate. Reaction R04109. No gene is listed for this step.
Step 2: (S)-4-Amino-5-oxopentanoate <=> 5-Aminolevulinate. Reaction R02272. No gene is listed for this step.
Step 3: 5-Aminolevulinate <=> Porphobilinogen. Reaction R00036 (109541745), as in step 2 of module M00868.
Step 4: Porphobilinogen <=> Hydroxymethylbilane. Reaction R00084 (l(3)02640), as in step 3 of module M00868.
Step 5: Hydroxymethylbilane <=> Uroporphyrinogen III. Reaction R03165 (109535070), as in step 4 of module M00868.
Step 6: Uroporphyrinogen III <=> Coproporphyrinogen III. Reaction R03197 (109533805), as in step 5 of module M00868.
Step 7: Coproporphyrinogen III <=> Coproporphyrin III. Coproporphyrinogen III + 3 Oxygen <=> Coproporphyrin III + 3 Hydrogen peroxide (R04178, EC 1.3.3.15). Catalysed by protoporphyrinogen/coproporphyrinogen III oxidase: 109540192.
Step 8: Coproporphyrin III <=> Fe-coproporphyrin III. Fe-coproporphyrin III + 2 H+ <=> Coproporphyrin III + Fe2+ (R11329, EC 4.99.1.9). Catalysed by protoporphyrin/coproporphyrin ferrochelatase: 109538002.
Step 9: Fe-coproporphyrin III <=> Heme. Reaction R11522. No gene is listed for this step.

N-glycan biosynthesis, complex type (module M00075, partly present):
Step 1: (GlcNAc)3 (Man)5 (Asn)1 <=> (GlcNAc)3 (Man)3 (Asn)1. G00013 + 2 H2O <=> G00014 + 2 alpha-D-Mannose (R05984, EC 3.2.1.114). Catalysed by alpha-mannosidase II: 109544976.
Step 2: (GlcNAc)3 (Man)3 (Asn)1 <=> (GlcNAc)4 (Man)3 (Asn)1. UDP-N-acetyl-D-glucosamine + G00014 <=> UDP + G00015 (R05985, EC 2.4.1.143). Catalysed by alpha-1,6-mannosyl-glycoprotein beta-1,2-N-acetylglucosaminyltransferase: 109533849, 109537507.
Step 3: (GlcNAc)4 (Man)3 (Asn)1 <=> (GlcNAc)5 (Man)3 (Asn)1. UDP-N-acetyl-D-glucosamine + G00015 <=> UDP + G00019 (R05986, EC 2.4.1.144). Catalysed by beta-1,4-mannosyl-glycoprotein beta-1,4-N-acetylglucosaminyltransferase: 109533323.
Step 4: From the product of step 2: (GlcNAc)4 (Man)3 (Asn)1 <=> (GlcNAc)5 (Man)3 (Asn)1. UDP-N-acetyl-D-glucosamine + G00015 <=> UDP + G00020 (R05987, EC 2.4.1.145). Catalysed by alpha-1,3-mannosylglycoprotein beta-1,4-N-acetylglucosaminyltransferase A/B: Mgat4a (109543002).
Step 5: (GlcNAc)5 (Man)3 (Asn)1 <=> (GlcNAc)6 (Man)3 (Asn)1. Reaction R05991. No gene is listed for this step.
Step 6: (GlcNAc)6 (Man)3 (Asn)1 <=> (GlcNAc)7 (Man)3 (Asn)1. Reaction R05992. No gene is listed for this step.
Step 7: From the product of step 2: (GlcNAc)4 (Man)3 (Asn)1 <=> Core fucose. GDP-L-fucose + G00015 <=> GDP + Core fucose (R05988, EC 2.4.1.68). Catalysed by glycoprotein 6-alpha-L-fucosyltransferase: FucT6 (109540828).
Step 8: Core fucose <=> (Gal)2 (GlcNAc)4 (LFuc)1 (Man)3 (Asn)1. Reaction R05989. No gene is listed for this step.
Step 9: (Gal)2 (GlcNAc)4 (LFuc)1 (Man)3 (Asn)1 <=> DS 3. Reaction R05990. No gene is listed for this step.

NAD biosynthesis, tryptophan => quinolinate => NAD (module M00912, partly present):
Step 1: L-Tryptophan <=> L-Formylkynurenine. L-Tryptophan + Oxygen <=> L-Formylkynurenine (R00678, EC 1.13.11.11). Catalysed by tryptophan 2,3-dioxygenase: vermilion (109535447).
Step 2: L-Formylkynurenine <=> L-Kynurenine. L-Formylkynurenine + H2O <=> Formate + L-Kynurenine (R01959, EC 3.5.1.9). Catalysed by arylformamidase: 109542799, 109544747.
Step 3: L-Kynurenine <=> 3-Hydroxy-L-kynurenine. L-Kynurenine + Oxygen + NADPH + H+ <=> 3-Hydroxy-L-kynurenine + NADP+ + H2O (R01960, EC 1.14.13.9). Catalysed by kynurenine 3-monooxygenase: cn (109543970).
Step 4: 3-Hydroxy-L-kynurenine <=> 3-Hydroxyanthranilate. Reaction R02668. No gene is listed for this step.
Step 5: 3-Hydroxyanthranilate <=> 2-Amino-3-carboxymuconate semialdehyde. Reaction R02665. No gene is listed for this step.
Step 6: 2-Amino-3-carboxymuconate semialdehyde <=> Quinolinate. Quinolinate + H2O <=> 2-Amino-3-carboxymuconate semialdehyde (R04293). Non-enzymatic.
Step 7: Quinolinate <=> Nicotinate D-ribonucleotide. Reaction R03348. No gene is listed for this step.
Step 8: Nicotinate D-ribonucleotide <=> Deamino-NAD+. ATP + Nicotinate D-ribonucleotide <=> Diphosphate + Deamino-NAD+ (R03005, EC 2.7.7.1, 2.7.7.18). Catalysed by nicotinamide mononucleotide adenylyltransferase: Nmnat (109535653).
Step 9: Deamino-NAD+ <=> NAD+. ATP + Deamino-NAD+ + L-Glutamine + H2O <=> AMP + Diphosphate + NAD+ + L-Glutamate (R00257, EC 6.3.5.1). Catalysed by NAD+ synthase (glutamine-hydrolysing): 109545850.

Juvenile hormone biosynthesis, insects, farnesyl-PP => juvenile hormone III (module M01047, partly present):
Step 1: trans,trans-Farnesyl diphosphate <=> (2E,6E)-Farnesol. trans,trans-Farnesyl diphosphate + 2 H2O <=> (2E,6E)-Farnesol + 2 Orthophosphate (R08144, EC 3.1.3.-). Catalysed by farnesyl diphosphate phosphatase: 109533684, 109535181, 109535220, 109535227, 109539089, 109541653, 109541654.
Step 2: (2E,6E)-Farnesol <=> 2-trans,6-trans-Farnesal. (2E,6E)-Farnesol + NADP+ <=> 2-trans,6-trans-Farnesal + NADPH + H+ (R03264, EC 1.1.1.216). Catalysed by NADP+-dependent farnesol dehydrogenase: 109532835, 109532836, 109534024, 109534026, 109534027, 109534635, 109536884, 109537328, 109538476, 109542161, 109542162, 109544759, 109544952.
Step 3: 2-trans,6-trans-Farnesal <=> Farnesoic acid. 2-trans,6-trans-Farnesal + NAD+ + H2O <=> Farnesoic acid + NADH + H+ (R08146, EC 1.2.1.3). Catalysed by aldehyde dehydrogenase (NAD+): 109538341, 109543090, 109544599, 125504277.
Step 4: Farnesoic acid <=> Methyl farnesoate. Farnesoic acid + S-Adenosyl-L-methionine <=> Methyl farnesoate + S-Adenosyl-L-homocysteine (R08147, EC 2.1.1.325). Catalysed by juvenile hormone-III synthase: jhamt (109537726).
Step 5: Methyl farnesoate <=> Juvenile hormone III. Reaction R08148. No gene is listed for this step.
Step 6: From the product of step 3: Farnesoic acid <=> Juvenile hormone III acid. Reaction R10925. No gene is listed for this step.
Step 7: Juvenile hormone III acid <=> Juvenile hormone III. Juvenile hormone III acid + S-Adenosyl-L-methionine <=> Juvenile hormone III + S-Adenosyl-L-homocysteine (R08151, EC 2.1.1.325). Catalysed by juvenile hormone-III synthase: jhamt.

Catecholamine biosynthesis, tyrosine => dopamine => noradrenaline => adrenaline (module M00042, partly present):
Step 1: L-Tyrosine <=> 3,4-Dihydroxy-L-phenylalanine. L-Tyrosine + Oxygen <=> 3,4-Dihydroxy-L-phenylalanine + H2O (R00731, EC 1.14.18.1). Catalysed by tyrosinase: 109533755. Alternatively: Tetrahydrobiopterin + L-Tyrosine + Oxygen <=> 3,4-Dihydroxy-L-phenylalanine + Dihydrobiopterin + H2O (R01815, EC 1.14.16.2). Catalysed by tyrosine 3-monooxygenase: ple (109541904).
Step 2: 3,4-Dihydroxy-L-phenylalanine <=> Dopamine. 3,4-Dihydroxy-L-phenylalanine <=> Dopamine + CO2 (R02080, EC 4.1.1.28). Catalysed by aromatic-L-amino-acid/L-tryptophan decarboxylase: 109538660, 109538688, 109538720.
Step 3: Dopamine <=> L-Noradrenaline. Dopamine + 2 Ascorbate + Oxygen <=> L-Noradrenaline + 2 Monodehydroascorbate + H2O (R02535, EC 1.14.17.1). Catalysed by dopamine beta-monooxygenase: 109541252, 109541259.
Step 4: L-Noradrenaline <=> L-Adrenaline. Reaction R02533. No gene is listed for this step.

Lipoic acid biosynthesis, plants and bacteria, octanoyl-ACP => dihydrolipoyl-E2/H (module M00881, partly present):
Step 1: Octanoyl-[acp] <=> [Lipoyl-carrier protein E2]-N6-octanoyl-L-lysine. Octanoyl-[acp] + Lipoyl-carrier protein E2 <=> [Lipoyl-carrier protein E2]-N6-octanoyl-L-lysine + Acyl-carrier protein (R12427, EC 2.3.1.181). Catalysed by lipoyltransferase 1: 109537976.
Step 2: [Lipoyl-carrier protein E2]-N6-octanoyl-L-lysine <=> Enzyme N6-(dihydrolipoyl)lysine. [Lipoyl-carrier protein E2]-N6-octanoyl-L-lysine + [Fe-S] cluster scaffold protein carrying a [4Fe-4S]2+ cluster + 2 S-Adenosyl-L-methionine + 2 Reduced [2Fe-2S] ferredoxin + 8 H+ <=> Enzyme N6-(dihydrolipoyl)lysine + [Fe-S] cluster scaffold protein + 2 Hydrogen sulfide + 4 Fe2+ + 2 L-Methionine + 2 5'-Deoxyadenosine + 2 Oxidized [2Fe-2S] ferredoxin (R12423, EC 2.8.1.8). Catalysed by lipoyl synthase: Las.
Step 3: From the substrate of step 1: Octanoyl-[acp] <=> [Glycine cleavage system H]-N6-octanoyl-L-lysine. Reaction R12428 (Lipt2), as in step 1 of module M00883.
Step 4: [Glycine cleavage system H]-N6-octanoyl-L-lysine <=> Dihydrolipoylprotein. Reaction R12424 (Las), as in step 2 of module M00883.

Ornithine-ammonia cycle (module M00978, partly present):
Step 1: Ammonia <=> L-Glutamine. ATP + L-Glutamate + Ammonia <=> ADP + Orthophosphate + L-Glutamine (R00253, EC 6.3.1.2). Catalysed by glutamine synthetase: BBS5 (109542833), 109546372, 109546388.
Step 2: L-Glutamine <=> Carbamoyl phosphate. Reaction R00575 (rudimentary), as in step 1 of module M00051.
Step 3: Carbamoyl phosphate <=> L-Citrulline. Reaction R01398. No gene is listed for this step.
Step 4: L-Citrulline <=> N-(L-Arginino)succinate. ATP + L-Citrulline + L-Aspartate <=> AMP + Diphosphate + N-(L-Arginino)succinate (R01954, EC 6.3.4.5). Catalysed by argininosuccinate synthase: 109541522.
Step 5: N-(L-Arginino)succinate <=> L-Arginine. N-(L-Arginino)succinate <=> Fumarate + L-Arginine (R01086, EC 4.3.2.1). Catalysed by argininosuccinate lyase: 109539117.
Step 6: L-Arginine <=> CO2 + Ammonia. Reaction R13308. No gene is listed for this step.

Inositol phosphate metabolism, Ins(1,3,4,5)P4 => Ins(1,3,4)P3 => myo-inositol (module M00131, partly present):
Step 1: 1D-myo-Inositol 1,3,4,5-tetrakisphosphate <=> 1D-myo-Inositol 1,3,4-trisphosphate. 1D-myo-Inositol 1,3,4,5-tetrakisphosphate + H2O <=> 1D-myo-Inositol 1,3,4-trisphosphate + Orthophosphate (R03430, EC 3.1.3.56). Catalysed by inositol polyphosphate 5-phosphatase INPP5A: 5PtaseI (109545472); inositol polyphosphate 5-phosphatase INPP5J/K: 109537081.
Step 2: 1D-myo-Inositol 1,3,4-trisphosphate <=> D-myo-Inositol 3,4-bisphosphate. 1D-myo-Inositol 1,3,4-trisphosphate + H2O <=> D-myo-Inositol 3,4-bisphosphate + Orthophosphate (R03427, EC 3.1.3.57). Catalysed by inositol polyphosphate 1-phosphatase: Ipp (109539053).
Step 3: D-myo-Inositol 3,4-bisphosphate <=> 1D-myo-Inositol 3-phosphate. Reaction R04372. No gene is listed for this step.
Step 4: 1D-myo-Inositol 3-phosphate <=> myo-Inositol. 1D-myo-Inositol 3-phosphate + H2O <=> myo-Inositol + Orthophosphate (R01187, EC 3.1.3.25). Catalysed by myo-inositol-1(or 4)-monophosphatase: 109533250, 109537670.

Keratan sulfate degradation (module M00079, partly present):
Step 1: Keratan sulfate <=> (Gal)2 (GlcNAc)2 (S)3. Reaction R07805. No gene is listed for this step.
Step 2: (Gal)2 (GlcNAc)2 (S)3 <=> (Gal)2 (GlcNAc)2 (S)2. Reaction R07806. No gene is listed for this step.
Step 3: (Gal)2 (GlcNAc)2 (S)2 <=> (Gal)1 (GlcNAc)2 (S)2. Reaction R07807. No gene is listed for this step.
Step 4: (Gal)1 (GlcNAc)2 (S)2 <=> (Gal)1 (GlcNAc)2 (S)1. G13073 + H2O <=> G13074 + Sulfate (R07808, EC 3.1.6.14). Catalysed by N-acetylglucosamine-6-sulfatase: 109546649.
Step 5: (Gal)1 (GlcNAc)2 (S)1 <=> (Gal)1 (GlcNAc)1 (S)1. G13074 + H2O <=> G01391 + N-Acetyl-D-glucosamine (R07809, EC 3.2.1.52). Catalysed by hexosaminidase: 109534636, Hexo2 (109541060), 109542573, 109542577, 109543022.
- Alternative to steps 4-5: (Gal)1 (GlcNAc)2 (S)2 <=> (Gal)1 (GlcNAc)1 (S)1. G13073 + H2O <=> G01391 + N-Acetyl-D-glucosamine 6-sulfate (R07810, EC 3.2.1.52). Catalysed by hexosaminidase: 109534636, Hexo2, 109542573, 109542577, 109543022.

Glycogen biosynthesis, glucose-1P => glycogen/starch (module M00854, partly present):
Step 1: D-Glucose 1-phosphate <=> UDP-glucose. Reaction R00289 (109542652), as in step 3 of module M00549.
Step 2: UDP-glucose <=> Amylose. UDP-glucose + Amylose <=> UDP + Amylose (R00292, EC 2.4.1.11). Catalysed by glycogen synthase: GlyS (109542106).
Step 3: From the substrate of step 1: D-Glucose 1-phosphate <=> ADP-glucose. Reaction R00948. No gene is listed for this step.
Step 4: ADP-glucose <=> Amylose. Reaction R02421. No gene is listed for this step.
Step 5: Amylose <=> Starch (R02110, EC 2.4.1.18). Catalysed by 1,4-alpha-glucan branching enzyme: 109533861.

GPI-anchor remodeling (module M00983, partly present):
Step 1: C22970 <=> C22971. C22970 + H2O <=> C22971 + Hexadecanoic acid (R13398, EC 3.-.-.-). Catalysed by GPI inositol-deacylase: 109536622.
Step 2: C22971 <=> C22963. Reaction R13399. No gene is listed for this step.
Step 3: C22963 <=> C22964. C22963 + H2O <=> C22964 + Unsaturated fatty acid (R13394, EC 3.1.1.-). Catalysed by post-GPI attachment to proteins factor 3: PGAP3 (109539316).
Step 4: C22964 <=> C22965. C22964 + Stearoyl-CoA <=> C22965 + CoA (R13396, EC 2.3.1.-). Catalysed by post-GPI attachment to proteins factor 2: 109538923.

GABA (gamma-Aminobutyrate) shunt (module M00027, partly present):
Step 1: L-Glutamate <=> 4-Aminobutanoate. L-Glutamate <=> 4-Aminobutanoate + CO2 (R00261, EC 4.1.1.15). Catalysed by glutamate decarboxylase: 109540672.
Step 2: 4-Aminobutanoate <=> Succinate semialdehyde. 4-Aminobutanoate + 2-Oxoglutarate <=> Succinate semialdehyde + L-Glutamate (R01648, EC 2.6.1.19). Catalysed by 4-aminobutyrate aminotransferase / (S)-3-amino-2-methylpropionate transaminase: 109539078, 109539656.
Step 3: Succinate semialdehyde <=> Succinate. Reaction R00713 or R00714. No gene is listed for this step.

Inositol phosphate metabolism, Ins(1,3,4)P3 => phytate (module M00132, partly present):
Step 1: 1D-myo-Inositol 1,3,4-trisphosphate <=> 1D-myo-Inositol 1,3,4,6-tetrakisphosphate. ATP + 1D-myo-Inositol 1,3,4-trisphosphate <=> ADP + 1D-myo-Inositol 1,3,4,6-tetrakisphosphate (R03429, EC 2.7.1.159). Catalysed by inositol-1,3,4-trisphosphate 5/6-kinase / inositol-tetrakisphosphate 1-kinase: 109544935.
